Nucleotide metabolism - Cyclonatronum proteinivorum
KEGG pathway cprv01232
Organism: Cyclonatronum proteinivorum (Prokaryotes > Bacteria > Balneolota > Cyclonatronum)
Genes are placed on KEGG's reference pathway by orthology. The organism may not use every step.
Class: Pathway map

Deoxyribonucleotide biosynthesis, ADP/GDP/CDP/UDP => dATP/dGTP/dCTP/dUTP (module M00053, complete in this genome)
(1) ADP => dADP. dADP + Thioredoxin disulfide + H2O <=> Thioredoxin + ADP (R02017, EC 1.17.4.1). Catalysed by ribonucleoside-diphosphate reductase alpha chain: CYPRO_3308; ribonucleoside-diphosphate reductase beta chain: CYPRO_3013.
(2) dADP <=> dATP. ATP + dADP <=> ADP + dATP (R01137, EC 2.7.4.6). Catalysed by nucleoside-diphosphate kinase: CYPRO_1105.
(3) New starting compound: GDP => dGDP. dGDP + Thioredoxin disulfide + H2O <=> GDP + Thioredoxin (R02019, EC 1.17.4.1). Catalysed by ribonucleoside-diphosphate reductase alpha chain: CYPRO_3308; ribonucleoside-diphosphate reductase beta chain: CYPRO_3013.
(4) dGDP <=> dGTP. ATP + dGDP <=> ADP + dGTP (R01857, EC 2.7.4.6). Catalysed by nucleoside-diphosphate kinase: CYPRO_1105.
(5) New starting compound: CDP => dCDP. dCDP + Thioredoxin disulfide + H2O <=> Thioredoxin + CDP (R02024, EC 1.17.4.1). Catalysed by ribonucleoside-diphosphate reductase alpha chain: CYPRO_3308; ribonucleoside-diphosphate reductase beta chain: CYPRO_3013.
(6) dCDP <=> dCTP. ATP + dCDP <=> ADP + dCTP (R02326, EC 2.7.4.6). Catalysed by nucleoside-diphosphate kinase: CYPRO_1105.
(7) New starting compound: UDP <=> dUDP. dUDP + Thioredoxin disulfide + H2O <=> Thioredoxin + UDP (R02018, EC 1.17.4.1). Catalysed by ribonucleoside-diphosphate reductase alpha chain: CYPRO_3308; ribonucleoside-diphosphate reductase beta chain: CYPRO_3013.
(8) dUDP <=> dUTP. ATP + dUDP <=> ADP + dUTP (R02331, EC 2.7.4.6). Catalysed by nucleoside-diphosphate kinase: CYPRO_1105.

Pyrimidine deoxyribonucleotide biosynthesis, UDP => dTTP (module M00938, complete in this genome)
(1) UDP <=> dUDP. Reaction R02018 (CYPRO_3308, CYPRO_3013), as in step 7 of module M00053.
(2) dUDP <=> dUTP. Reaction R02331 (CYPRO_1105), as in step 8 of module M00053.
(3) dUTP => dUMP. dUTP + H2O <=> dUMP + Diphosphate (R02100, EC 3.6.1.23). Catalysed by dUTP diphosphatase: CYPRO_2258.
(4) dUMP => dTMP. dUMP + 5,10-Methylenetetrahydrofolate <=> Dihydrofolate + dTMP (R02101, EC 2.1.1.45). Catalysed by thymidylate synthase: CYPRO_2297.
(5) dTMP => dTDP. ATP + dTMP <=> ADP + dTDP (R02094, EC 2.7.4.9). Catalysed by dTMP kinase: CYPRO_2586.
(6) dTDP <=> dTTP. ATP + dTDP <=> ADP + dTTP (R02093, EC 2.7.4.6). Catalysed by nucleoside-diphosphate kinase: CYPRO_1105.

Guanine ribonucleotide biosynthesis, IMP => GDP,GTP (module M00050, complete in this genome)
(1) IMP => Xanthosine 5'-phosphate. IMP + NAD+ + H2O <=> Xanthosine 5'-phosphate + NADH + H+ (R01130, EC 1.1.1.205). Catalysed by IMP dehydrogenase: CYPRO_1197.
(2) Xanthosine 5'-phosphate => GMP. ATP + Xanthosine 5'-phosphate + Ammonia <=> AMP + Diphosphate + GMP (R01230, EC 6.3.5.2). Catalysed by GMP synthase (glutamine-hydrolysing): CYPRO_1172. Alternatively: ATP + Xanthosine 5'-phosphate + L-Glutamine + H2O <=> AMP + Diphosphate + GMP + L-Glutamate (R01231, EC 6.3.5.2). Catalysed by GMP synthase (glutamine-hydrolysing): CYPRO_1172.
(3) GMP <=> GDP. ATP + GMP <=> ADP + GDP (R00332, EC 2.7.4.8). Catalysed by guanylate kinase: CYPRO_2948.
(4) GDP <=> GTP. ATP + GDP <=> ADP + GTP (R00330, EC 2.7.4.6). Catalysed by nucleoside-diphosphate kinase: CYPRO_1105.

Pyrimidine ribonucleotide biosynthesis, UMP => UDP/UTP,CDP/CTP (module M00052, complete in this genome)
(1) UMP <=> UDP. ATP + UMP <=> ADP + UDP (R00158, EC 2.7.4.22). Catalysed by uridylate kinase: CYPRO_0018.
(2) UDP <=> UTP. ATP + UDP <=> ADP + UTP (R00156, EC 2.7.4.6). Catalysed by nucleoside-diphosphate kinase: CYPRO_1105.
(3) UTP => CTP. ATP + UTP + Ammonia <=> ADP + Orthophosphate + CTP (R00571, EC 6.3.4.2). Catalysed by CTP synthase: CYPRO_2547. Alternatively: ATP + UTP + L-Glutamine + H2O <=> ADP + Orthophosphate + CTP + L-Glutamate (R00573, EC 6.3.4.2). Catalysed by CTP synthase: CYPRO_2547.
(4) CTP <=> CDP. ATP + CDP <=> ADP + CTP (R00570, EC 2.7.4.6). Catalysed by nucleoside-diphosphate kinase: CYPRO_1105.

Adenine ribonucleotide biosynthesis, IMP => ADP,ATP (module M00049, complete in this genome)
(1) IMP => N6-(1,2-Dicarboxyethyl)-AMP. GTP + IMP + L-Aspartate <=> GDP + Orthophosphate + N6-(1,2-Dicarboxyethyl)-AMP (R01135, EC 6.3.4.4). Catalysed by adenylosuccinate synthase: CYPRO_1180.
(2) N6-(1,2-Dicarboxyethyl)-AMP => AMP. N6-(1,2-Dicarboxyethyl)-AMP <=> Fumarate + AMP (R01083, EC 4.3.2.2). Catalysed by adenylosuccinate lyase: CYPRO_0338.
(3) AMP <=> ADP. ATP + AMP <=> 2 ADP (R00127, EC 2.7.4.3). Catalysed by adenylate kinase: CYPRO_0520.
(4) ADP <=> ATP. ATP + NDP <=> ADP + Nucleoside triphosphate (R00331, EC 2.7.4.6). Catalysed by nucleoside-diphosphate kinase: CYPRO_1105.

Adenine ribonucleotide degradation, AMP => Urate (module M00958, partly present)
(1) AMP => IMP. Reaction R00181. No gene is listed for this step.
(2) IMP => Inosine. IMP + H2O <=> Inosine + Orthophosphate (R01126, EC 3.1.3.5). Catalysed by 5'-nucleotidase: CYPRO_1799; 5'-nucleotidase: CYPRO_0372; 5'/3'-nucleotidase: CYPRO_2953.
(3) From the substrate of step 1: AMP => Adenosine. AMP + H2O <=> Adenosine + Orthophosphate (R00183, EC 3.1.3.5). Catalysed by 5'-nucleotidase: CYPRO_1799; 5'-nucleotidase: CYPRO_0372; 5'/3'-nucleotidase: CYPRO_2953.
(4) Adenosine => Inosine. Adenosine + H2O <=> Inosine + Ammonia (R01560, EC 3.5.4.4). Catalysed by adenosine deaminase: CYPRO_3209; purine-nucleoside/S-methyl-5'-thioadenosine phosphorylase / adenosine deaminase: CYPRO_1273.
(5) Inosine <=> Hypoxanthine. Inosine + Orthophosphate <=> Hypoxanthine + alpha-D-Ribose 1-phosphate (R01863, EC 2.4.2.1). Catalysed by purine-nucleoside phosphorylase: CYPRO_0329, CYPRO_0872; purine-nucleoside/S-methyl-5'-thioadenosine phosphorylase / adenosine deaminase: CYPRO_1273.
(6) Hypoxanthine => Xanthine. Reaction R01768 or R01769. No gene is listed for this step.
(7) Xanthine => Urate. Reaction R02103 or R02107. No gene is listed for this step.

Guanine ribonucleotide degradation, GMP => Urate (module M00959, partly present)
(1) GMP => Guanosine. GMP + H2O <=> Guanosine + Orthophosphate (R01227, EC 3.1.3.5). Catalysed by 5'-nucleotidase: CYPRO_1799; 5'-nucleotidase: CYPRO_0372; 5'/3'-nucleotidase: CYPRO_2953.
(2) Guanosine <=> Guanine. Guanosine + Orthophosphate <=> Guanine + alpha-D-Ribose 1-phosphate (R02147, EC 2.4.2.1). Catalysed by purine-nucleoside phosphorylase: CYPRO_0329, CYPRO_0872; purine-nucleoside/S-methyl-5'-thioadenosine phosphorylase / adenosine deaminase: CYPRO_1273.
(3) Guanine => Xanthine. Guanine + H2O <=> Xanthine + Ammonia (R01676, EC 3.5.4.3). Catalysed by guanine deaminase: CYPRO_1446.
(4) Xanthine => Urate. Reaction R02103 or R02107. No gene is listed for this step.

Further reactions
- AMP => Adenine. AMP + H2O <=> Adenine + D-Ribose 5-phosphate (R00182, EC 3.2.2.4). Catalysed by AMP nucleosidase: CYPRO_3090.
- Adenine <=> AMP. AMP + Diphosphate <=> Adenine + 5-Phospho-alpha-D-ribose 1-diphosphate (R00190, EC 2.4.2.7). Catalysed by adenine phosphoribosyltransferase: CYPRO_1609.
- Adenine => Hypoxanthine. Adenine + H2O <=> Hypoxanthine + Ammonia (R01244, EC 3.5.4.2). Catalysed by adenine deaminase: CYPRO_1825.
- Hypoxanthine => IMP. IMP + Diphosphate <=> Hypoxanthine + 5-Phospho-alpha-D-ribose 1-diphosphate (R01132, EC 2.4.2.8). Catalysed by hypoxanthine phosphoribosyltransferase: CYPRO_2706.
- dGMP => Deoxyguanosine. dGMP + H2O <=> Deoxyguanosine + Orthophosphate (R01968, EC 3.1.3.5). Catalysed by 5'-nucleotidase: CYPRO_1799; 5'-nucleotidase: CYPRO_0372; 5'/3'-nucleotidase: CYPRO_2953.
- Deoxyguanosine <=> Guanine. Deoxyguanosine + Orthophosphate <=> Guanine + 2-Deoxy-D-ribose 1-phosphate (R01969, EC 2.4.2.1). Catalysed by purine-nucleoside phosphorylase: CYPRO_0329, CYPRO_0872.
- Guanine => GMP. GMP + Diphosphate <=> Guanine + 5-Phospho-alpha-D-ribose 1-diphosphate (R01229, EC 2.4.2.8). Catalysed by hypoxanthine phosphoribosyltransferase: CYPRO_2706.
- dGMP <=> dGDP. ATP + dGMP <=> ADP + dGDP (R02090, EC 2.7.4.8). Catalysed by guanylate kinase: CYPRO_2948.
- Uracil => UMP. UMP + Diphosphate <=> Uracil + 5-Phospho-alpha-D-ribose 1-diphosphate (R00966, EC 2.4.2.9). Catalysed by uracil phosphoribosyltransferase: CYPRO_1701; pyrimidine operon attenuation protein / uracil phosphoribosyltransferase: CYPRO_0026, CYPRO_2310.
- UMP => Uridine. UMP + H2O <=> Uridine + Orthophosphate (R00963, EC 3.1.3.5). Catalysed by 5'-nucleotidase: CYPRO_1799; 5'-nucleotidase: CYPRO_0372; 5'/3'-nucleotidase: CYPRO_2953.
- Uridine => UMP. ATP + Uridine <=> ADP + UMP (R00964, EC 2.7.1.48). Catalysed by uridine kinase: CYPRO_2228.
- Uridine => UMP. GTP + Uridine <=> GDP + UMP (R00968, EC 2.7.1.48). Catalysed by uridine kinase: CYPRO_2228.
- Uridine <=> Uracil. Uridine + Orthophosphate <=> Uracil + alpha-D-Ribose 1-phosphate (R01876, EC 2.4.2.2). Catalysed by pyrimidine-nucleoside phosphorylase: CYPRO_1664.
- CMP => Cytidine. CMP + H2O <=> Cytidine + Orthophosphate (R00511, EC 3.1.3.5). Catalysed by 5'-nucleotidase: CYPRO_1799; 5'-nucleotidase: CYPRO_0372; 5'/3'-nucleotidase: CYPRO_2953.
- Cytidine => CMP. ATP + Cytidine <=> ADP + CMP (R00513, EC 2.7.1.48). Catalysed by uridine kinase: CYPRO_2228.
- CMP <=> CDP. ATP + CMP <=> ADP + CDP (R00512, EC 2.7.4.25). Catalysed by CMP/dCMP kinase: CYPRO_2687.
- Cytidine => CMP. GTP + Cytidine <=> GDP + CMP (R00517, EC 2.7.1.48). Catalysed by uridine kinase: CYPRO_2228.
- Cytidine => Uridine. Cytidine + H2O <=> Uridine + Ammonia (R01878, EC 3.5.4.5). Catalysed by cytidine deaminase: CYPRO_2014.
- Cytidine <=> Cytosine. Cytidine + Orthophosphate <=> Cytosine + alpha-D-Ribose 1-phosphate (R02296, EC 2.4.2.2). Catalysed by pyrimidine-nucleoside phosphorylase: CYPRO_1664.
- dUMP => dUDP. ATP + dUMP <=> ADP + dUDP (R02098, EC 2.7.4.9). Catalysed by dTMP kinase: CYPRO_2586.
- dUMP => Deoxyuridine. dUMP + H2O <=> Deoxyuridine + Orthophosphate (R02102, EC 3.1.3.5). Catalysed by 5'-nucleotidase: CYPRO_1799; 5'-nucleotidase: CYPRO_0372; 5'/3'-nucleotidase: CYPRO_2953.
- Deoxyuridine => dUMP. ATP + Deoxyuridine <=> ADP + dUMP (R02099, EC 2.7.1.21). Catalysed by thymidine kinase: CYPRO_1643.
- dCMP => Deoxycytidine. dCMP + H2O <=> Deoxycytidine + Orthophosphate (R01664, EC 3.1.3.5). Catalysed by 5'-nucleotidase: CYPRO_1799; 5'-nucleotidase: CYPRO_0372; 5'/3'-nucleotidase: CYPRO_2953.
- Deoxycytidine => dCMP. ATP + Deoxycytidine <=> ADP + dCMP (R01666, EC 2.7.1.74). Catalysed by deoxyadenosine/deoxycytidine kinase: CYPRO_2287.
- dCMP <=> dCDP. ATP + dCMP <=> ADP + dCDP (R01665, EC 2.7.4.25). Catalysed by CMP/dCMP kinase: CYPRO_2687.
- Deoxycytidine => Deoxyuridine. Deoxycytidine + H2O <=> Deoxyuridine + Ammonia (R02485, EC 3.5.4.5). Catalysed by cytidine deaminase: CYPRO_2014.
- dCTP => dUTP. dCTP + H2O <=> dUTP + Ammonia (R02325, EC 3.5.4.13). Catalysed by dCTP deaminase: CYPRO_2211.
- dTMP => Thymidine. dTMP + H2O <=> Thymidine + Orthophosphate (R01569, EC 3.1.3.5). Catalysed by 5'-nucleotidase: CYPRO_1799; 5'-nucleotidase: CYPRO_0372; 5'/3'-nucleotidase: CYPRO_2953.
- Thymidine => dTMP. ATP + Thymidine <=> ADP + dTMP (R01567, EC 2.7.1.21). Catalysed by thymidine kinase: CYPRO_1643.
- Thymidine <=> Thymine. Thymidine + Orthophosphate <=> Thymine + 2-Deoxy-D-ribose 1-phosphate (R01570, EC 2.4.2.2). Catalysed by pyrimidine-nucleoside phosphorylase: CYPRO_1664.
- dTTP => dTMP. dTTP + H2O <=> dTMP + Diphosphate (R11323, EC 3.6.1.-). Catalysed by nucleoside triphosphate pyrophosphatase: CYPRO_2892.
- Adenosine <=> Adenine. Adenosine + Orthophosphate <=> Adenine + alpha-D-Ribose 1-phosphate (R01561, EC 2.4.2.1). Catalysed by purine-nucleoside phosphorylase: CYPRO_0329, CYPRO_0872; purine-nucleoside/S-methyl-5'-thioadenosine phosphorylase / adenosine deaminase: CYPRO_1273.
- Xanthine => Xanthosine 5'-phosphate. Xanthosine 5'-phosphate + Diphosphate <=> Xanthine + 5-Phospho-alpha-D-ribose 1-diphosphate (R02142, EC 2.4.2.8). Catalysed by hypoxanthine phosphoribosyltransferase: CYPRO_2706.
- Xanthosine 5'-phosphate => Xanthosine. Xanthosine 5'-phosphate + H2O <=> Xanthosine + Orthophosphate (R02719, EC 3.1.3.5). Catalysed by 5'-nucleotidase: CYPRO_1799; 5'-nucleotidase: CYPRO_0372; 5'/3'-nucleotidase: CYPRO_2953.
- Xanthosine <=> Xanthine. Xanthosine + Orthophosphate <=> Xanthine + alpha-D-Ribose 1-phosphate (R02297, EC 2.4.2.1). Catalysed by purine-nucleoside phosphorylase: CYPRO_0329, CYPRO_0872.
- UTP => UMP. UTP + H2O <=> UMP + Diphosphate (R00662, EC 3.6.1.-). Catalysed by nucleoside triphosphate pyrophosphatase: CYPRO_2892.
- CTP => CMP. CTP + H2O <=> CMP + Diphosphate (R00515, EC 3.6.1.-). Catalysed by nucleoside triphosphate pyrophosphatase: CYPRO_2892.
- XTP => Xanthosine 5'-phosphate. XTP + H2O <=> Xanthosine 5'-phosphate + Diphosphate (R02720, EC 3.6.1.66). Catalysed by XTP/dITP diphosphohydrolase: CYPRO_2363.
- dIDP <=> dITP. ATP + dIDP <=> ADP + dITP (R03530, EC 2.7.4.6). Catalysed by nucleoside-diphosphate kinase: CYPRO_1105.
- dITP => 2'-Deoxyinosine 5'-phosphate. dITP + H2O <=> 2'-Deoxyinosine 5'-phosphate + Diphosphate (R03531, EC 3.6.1.66). Catalysed by XTP/dITP diphosphohydrolase: CYPRO_2363.
- 2'-Deoxyinosine 5'-phosphate => Deoxyinosine. 2'-Deoxyinosine 5'-phosphate + H2O <=> Deoxyinosine + Orthophosphate (R12958, EC 3.1.3.5). Catalysed by 5'-nucleotidase: CYPRO_1799; 5'-nucleotidase: CYPRO_0372; 5'/3'-nucleotidase: CYPRO_2953.
- Deoxyinosine <=> Hypoxanthine. Deoxyinosine + Orthophosphate <=> Hypoxanthine + 2-Deoxy-D-ribose 1-phosphate (R02748, EC 2.4.2.1). Catalysed by purine-nucleoside phosphorylase: CYPRO_0329, CYPRO_0872.
- IDP <=> ITP. ATP + IDP <=> ADP + ITP (R00722, EC 2.7.4.6). Catalysed by nucleoside-diphosphate kinase: CYPRO_1105.
- dAMP <=> dADP. ATP + dAMP <=> ADP + dADP (R01547, EC 2.7.4.3). Catalysed by adenylate kinase: CYPRO_0520.
- dAMP => Deoxyadenosine. dAMP + H2O <=> Deoxyadenosine + Orthophosphate (R02088, EC 3.1.3.5). Catalysed by 5'-nucleotidase: CYPRO_1799; 5'-nucleotidase: CYPRO_0372; 5'/3'-nucleotidase: CYPRO_2953.
- Deoxyadenosine => dAMP. ATP + Deoxyadenosine <=> ADP + dAMP (R02089, EC 2.7.1.76). Catalysed by deoxyadenosine/deoxycytidine kinase: CYPRO_2287.
- Deoxyadenosine => Deoxyinosine. Deoxyadenosine + H2O <=> Deoxyinosine + Ammonia (R02556, EC 3.5.4.4). Catalysed by adenosine deaminase: CYPRO_3209.
- Deoxyadenosine <=> Adenine. Deoxyadenosine + Orthophosphate <=> Adenine + 2-Deoxy-D-ribose 1-phosphate (R02557, EC 2.4.2.1). Catalysed by purine-nucleoside phosphorylase: CYPRO_0329, CYPRO_0872.

Modules complete in this genome
- Adenine ribonucleotide biosynthesis, IMP => ADP,ATP (M00049)
- Guanine ribonucleotide biosynthesis, IMP => GDP,GTP (M00050)
- Pyrimidine ribonucleotide biosynthesis, UMP => UDP/UTP,CDP/CTP (M00052)
- Deoxyribonucleotide biosynthesis, ADP/GDP/CDP/UDP => dATP/dGTP/dCTP/dUTP (M00053)
- Pyrimidine deoxyribonucleotide biosynthesis, UDP => dTTP (M00938)
